Pathway: Amino sugar and nucleotide sugar metabolism - Rhizobium sp. BT03
KEGG pathway rhiz00520
Organism: Rhizobium sp. BT03 (Prokaryotes > Bacteria > Alphaproteobacteria > Rhizobium)
The steps and any description are KEGG's general ones. This genome's genes are matched to them by orthology.
Only part of this genome's gene assignments is listed here.
Class: Metabolism > Glycan biosynthesis and metabolism

[UDP-MurNAc biosynthesis, Fru-6P => UDP-MurNAc (module M00995, complete in this genome)]
1) D-Fructose 6-phosphate => D-Glucosamine 6-phosphate. Reaction R00768.
2) D-Glucosamine 6-phosphate <=> alpha-D-Glucosamine 1-phosphate. alpha-D-Glucosamine 1-phosphate <=> D-Glucosamine 6-phosphate (R02060, EC 5.4.2.10). Catalysed by phosphoglucosamine mutase: glmM (QMO80_003428).
3) alpha-D-Glucosamine 1-phosphate => N-Acetyl-alpha-D-glucosamine 1-phosphate. Acetyl-CoA + alpha-D-Glucosamine 1-phosphate <=> CoA + N-Acetyl-alpha-D-glucosamine 1-phosphate (R05332, EC 2.3.1.157). Catalysed by bifunctional UDP-N-acetylglucosamine pyrophosphorylase / glucosamine-1-phosphate N-acetyltransferase: glmU (QMO80_000492).
4) N-Acetyl-alpha-D-glucosamine 1-phosphate => UDP-N-acetyl-alpha-D-glucosamine. UTP + N-Acetyl-alpha-D-glucosamine 1-phosphate <=> Diphosphate + UDP-N-acetyl-alpha-D-glucosamine (R00416, EC 2.7.7.23). Catalysed by bifunctional UDP-N-acetylglucosamine pyrophosphorylase / glucosamine-1-phosphate N-acetyltransferase: glmU.
5) UDP-N-acetyl-alpha-D-glucosamine => UDP-N-acetyl-3-(1-carboxyvinyl)-D-glucosamine. Phosphoenolpyruvate + UDP-N-acetyl-alpha-D-glucosamine <=> UDP-N-acetyl-3-(1-carboxyvinyl)-D-glucosamine + Orthophosphate (R00660, EC 2.5.1.7). Catalysed by UDP-N-acetylglucosamine 1-carboxyvinyltransferase: murA (QMO80_001988).
6) UDP-N-acetyl-3-(1-carboxyvinyl)-D-glucosamine => UDP-N-acetylmuramate. UDP-N-acetylmuramate + NAD+ <=> UDP-N-acetyl-3-(1-carboxyvinyl)-D-glucosamine + NADH + H+ (R03191, EC 1.3.1.98). Catalysed by UDP-N-acetylmuramate dehydrogenase: murB (QMO80_004045). Alternatively: UDP-N-acetylmuramate + NADP+ <=> UDP-N-acetyl-3-(1-carboxyvinyl)-D-glucosamine + NADPH + H+ (R03192, EC 1.3.1.98). Catalysed by UDP-N-acetylmuramate dehydrogenase: murB.

[UDP-Glc biosynthesis, Glc => UDP-Glc (module M00549, complete in this genome)]
1) alpha-D-Glucose => alpha-D-Glucose 6-phosphate. Reaction R01786 or R02189.
2) alpha-D-Glucose 6-phosphate <=> D-Glucose 1-phosphate. D-Glucose 1-phosphate <=> alpha-D-Glucose 6-phosphate (R00959, EC 5.4.2.2). Catalysed by phosphoglucomutase: QMO80_003271.
3) D-Glucose 1-phosphate <=> UDP-glucose. UTP + D-Glucose 1-phosphate <=> Diphosphate + UDP-glucose (R00289, EC 2.7.7.9). Catalysed by UTP--glucose-1-phosphate uridylyltransferase: galU (QMO80_003310).

[UDP-Xyl/L-Ara biosynthesis, UDP-Glc => UDP-Xyl => UDP-L-Ala (module M00997, complete in this genome)]
1) UDP-glucose => UDP-glucuronate. Reaction R00286.
2) UDP-glucuronate => UDP-D-xylose. UDP-glucuronate <=> UDP-D-xylose + CO2 (R01384, EC 4.1.1.35). Catalysed by UDP-glucuronate decarboxylase: QMO80_002562.
3) UDP-D-xylose <=> UDP-L-arabinose. UDP-L-arabinose <=> UDP-D-xylose (R01473, EC 5.1.3.5). Catalysed by UDP-arabinose 4-epimerase: galE (QMO80_002561).

[Further reactions]
- N-Acetylmuramate => N-Acetylmuramic acid alpha-1-phosphate. N-Acetylmuramate + ATP <=> N-Acetylmuramic acid alpha-1-phosphate + ADP (R11024, EC 2.7.1.221). Catalysed by N-acetylmuramate 1-kinase: tsaE (QMO80_002612).
- D-Mannose 6-phosphate <=> D-Mannose 1-phosphate (R01818, EC 5.4.2.8). Catalysed by phosphomannomutase: QMO80_003641.
- N-Acetyl-D-glucosamine 6-phosphate => D-Glucosamine 6-phosphate. N-Acetyl-D-glucosamine 6-phosphate + H2O <=> D-Glucosamine 6-phosphate + Acetate (R02059, EC 3.5.1.25). Catalysed by N-acetylglucosamine-6-phosphate deacetylase: nagA (QMO80_002774).
- N-Acetyl-D-glucosamine => N-Acetyl-alpha-D-glucosamine 1-phosphate. N-Acetyl-D-glucosamine + ATP <=> N-Acetyl-alpha-D-glucosamine 1-phosphate + ADP (R08968, EC 2.7.1.162, 2.7.1.-). Catalysed by N-acetylmuramate 1-kinase: tsaE.
- D-Glucosamine => D-Glucosamine 6-phosphate. ATP + D-Glucosamine <=> ADP + D-Glucosamine 6-phosphate (R01961, EC 2.7.1.8). Catalysed by glucosamine kinase: QMO80_003987.
- alpha-D-Glucose 6-phosphate <=> beta-D-Fructose 6-phosphate (R02740, EC 5.3.1.9). Catalysed by glucose-6-phosphate isomerase: pgi (QMO80_002086).
- alpha-D-Glucose 6-phosphate <=> D-Fructose 6-phosphate (R13199, EC 5.3.1.9). Catalysed by glucose-6-phosphate isomerase: pgi.
- D-Glucose 1-phosphate <=> ADP-glucose. ATP + D-Glucose 1-phosphate <=> Diphosphate + ADP-glucose (R00948, EC 2.7.7.27). Catalysed by glucose-1-phosphate adenylyltransferase: glgC (QMO80_003273).
- D-Glucose 1-phosphate <=> CDP-glucose. CTP + D-Glucose 1-phosphate <=> Diphosphate + CDP-glucose (R00956, EC 2.7.7.33). Catalysed by glucose-1-phosphate cytidylyltransferase: rfbF (QMO80_002350).
- D-Glucose 1-phosphate => dTDP-glucose. dTTP + D-Glucose 1-phosphate <=> Diphosphate + dTDP-glucose (R02328, EC 2.7.7.24). Catalysed by glucose-1-phosphate thymidylyltransferase: rfbA (QMO80_001066), rfbA (QMO80_001816).

[Modules complete in this genome]
- UDP-Glc biosynthesis, Glc => UDP-Glc (M00549)
- UDP-GlcNAc biosynthesis, prokaryotes, Fru-6P => UDP-GlcNAc (M00909)
- UDP-MurNAc biosynthesis, Fru-6P => UDP-MurNAc (M00995)
- UDP-Xyl/L-Ara biosynthesis, UDP-Glc => UDP-Xyl => UDP-L-Ala (M00997)
